One subsystem of bin38.mdl (vicru93/Community-scale-metabolic-modelling-in-AD), a genome-scale metabolic model of an organism or community that the file does not name: 3 reactions and 17 genes.
The model file names no subsystems; reactions are grouped by the subsystem or pathway that their identifiers have in BiGG, VMH, KEGG or MetaCyc, so a group may be only a fragment of its pathway.

- H2O + H+ + 2-Phenylacetamide ⇌ NH3 + PACT in the cytosol. 2-phenylacetamide amidohydrolase (EC 3.5.1.4), encoded by bin38.fa_assembly.RAST.CDS.1217_mRNA and bin38.fa_assembly.RAST.CDS.1217.
- NAD + CoA + Acetaldehyde ⇌ NADH + Acetyl-CoA + H+ in the cytosol. acetaldehyde:NAD+ oxidoreductase (CoA-acetylating) (EC 1.2.1.10), encoded by bin38.fa_assembly.RAST.CDS.1532 and bin38.fa_assembly.RAST.CDS.1741_mRNA and bin38.fa_assembly.RAST.CDS.2629 and bin38.fa_assembly.RAST.CDS.1741 and bin38.fa_assembly.RAST.CDS.2629_mRNA and bin38.fa_assembly.RAST.CDS.1532_mRNA.
- 2-Oxoglutarate + L-Phenylalanine ⇌ L-Glutamate + Phenylpyruvate in the cytosol. L-Phenylalanine:2-oxoglutarate aminotransferase (EC 2.6.1.58, 2.6.1.5, 2.6.1.1, 2.6.1.57, 2.6.1.9), encoded by (bin38.fa_assembly.RAST.CDS.2524_mRNA and bin38.fa_assembly.RAST.CDS.300 and bin38.fa_assembly.RAST.CDS.1184 and bin38.fa_assembly.RAST.CDS.2524 and bin38.fa_assembly.RAST.CDS.1184_mRNA and bin38.fa_assembly.RAST.CDS.3184 and bin38.fa_assembly.RAST.CDS.3184_mRNA) or bin38.fa_assembly.RAST.CDS.300 or (bin38.fa_assembly.RAST.CDS.1437 and bin38.fa_assembly.RAST.CDS.1437_mRNA).

Genes: bin38.fa_assembly.RAST.CDS.1217_mRNA, bin38.fa_assembly.RAST.CDS.1217, bin38.fa_assembly.RAST.CDS.1532, bin38.fa_assembly.RAST.CDS.1741_mRNA, bin38.fa_assembly.RAST.CDS.2629, bin38.fa_assembly.RAST.CDS.1741, bin38.fa_assembly.RAST.CDS.2629_mRNA, bin38.fa_assembly.RAST.CDS.1532_mRNA, bin38.fa_assembly.RAST.CDS.2524_mRNA, bin38.fa_assembly.RAST.CDS.300, bin38.fa_assembly.RAST.CDS.1184, bin38.fa_assembly.RAST.CDS.2524, bin38.fa_assembly.RAST.CDS.1184_mRNA, bin38.fa_assembly.RAST.CDS.3184, bin38.fa_assembly.RAST.CDS.3184_mRNA, bin38.fa_assembly.RAST.CDS.1437, bin38.fa_assembly.RAST.CDS.1437_mRNA

Subsystem: Phenylalanine metabolism